Fatty acid elongation in an organism or community that the file does not name
Subsystem of iGD1575 (diCenzo-GC/Tn-Core), a genome-scale metabolic model of an organism or community that the file does not name. It holds 18 reactions and 12 genes.
The model file names no subsystems; reactions are grouped by the subsystem or pathway that their identifiers have in BiGG, VMH, KEGG or MetaCyc, so a group may be only a fragment of its pathway.

1. (S)-3-Hydroxytetradecanoyl-CoA hydro-lyase, EC 4.2.1.17, 4.2.1.74
   (S)-3-Hydroxytetradecanoyl-CoA ⇌ H2O + (2E)-Tetradecenoyl-CoA  (cytosol)
   Genes: smb21633 or smc01806 or smc01669 or smc00976

2. Lauroyl-CoA:acetyl-CoA C-acyltransferase, EC 2.3.1.16
   Acetyl-CoA + Lauroyl-CoA ⇌ CoA + 3-Oxotetradecanoyl-CoA  (cytosol)
   Genes: smc00262 or smc02228 or smc00966

3. (S)-3-Hydroxytetradecanoyl-CoA:NAD+ oxidoreductase, EC 1.1.1.211, 1.1.1.35
   NAD + (S)-3-Hydroxytetradecanoyl-CoA ⇌ H+ + NADH + 3-Oxotetradecanoyl-CoA  (cytosol)
   Genes: (smc01638 or smc02227) and smc02227

4. (S)-Hydroxydecanoyl-CoA:NAD+ oxidoreductase, EC 1.1.1.211, 1.1.1.35
   NAD + (S)-Hydroxydecanoyl-CoA ⇌ H+ + NADH + 3-Oxodecanoyl-CoA  (cytosol)
   Genes: (smc01638 or smc02227) and smc02227

5. Octanoyl-CoA:acetyl-CoA C-acyltransferase, EC 2.3.1.16
   Acetyl-CoA + Octanoyl-CoA ⇌ CoA + 3-Oxodecanoyl-CoA  (cytosol)
   Genes: smc00262 or smc02228 or smc00966

6. (S)-Hydroxydecanoyl-CoA hydro-lyase, EC 4.2.1.17, 4.2.1.74
   (S)-Hydroxydecanoyl-CoA ⇌ H2O + (2E)-Decenoyl-CoA  (cytosol)
   Genes: smb21633 or smc01806 or smc01669 or smc00976

7. (S)-3-Hydroxydodecanoyl-CoA hydro-lyase, EC 4.2.1.17, 4.2.1.74
   (S)-3-Hydroxydodecanoyl-CoA ⇌ H2O + (2E)-Dodecenoyl-CoA  (cytosol)
   Genes: smb21633 or smc01806 or smc01669 or smc00976

8. Hexanoyl-CoA:acetyl-CoA C-acyltransferase, EC 2.3.1.16
   Acetyl-CoA + Hexanoyl-CoA ⇌ CoA + 3-Oxooctanoyl-CoA  (cytosol)
   Genes: smc00262 or smc02228 or smc00966

9. (S)-Hydroxyoctanoyl-CoA:NAD+ oxidoreductase, EC 1.1.1.211, 1.1.1.35
   NAD + (S)-Hydroxyoctanoyl-CoA ⇌ H+ + NADH + 3-Oxooctanoyl-CoA  (cytosol)
   Genes: (smc01638 or smc02227) and smc02227

10. (S)-3-Hydroxyhexadecanoyl-CoA:NAD+ oxidoreductase, EC 1.1.1.211, 1.1.1.35
   NAD + (S)-3-Hydroxyhexadecanoyl-CoA ⇌ H+ + NADH + 3-Oxopalmitoyl-CoA  (cytosol)
   Genes: (smc01638 or smc02227) and smc02227

11. myristoyl-CoA:acetylCoA C-myristoyltransferase, EC 2.3.1.155, 2.3.1.16
   Acetyl-CoA + Myristoyl-CoA ⇌ CoA + 3-Oxopalmitoyl-CoA  (cytosol)
   Genes: smc00262 or smc02228 or smc00966

12. (S)-3-Hydroxydodecanoyl-CoA:NAD+ oxidoreductase, EC 1.1.1.211, 1.1.1.35
   NAD + (S)-3-Hydroxydodecanoyl-CoA ⇌ H+ + NADH + 3-Oxododecanoyl-CoA  (cytosol)
   Genes: (smc01638 or smc02227) and smc02227

13. Decanoyl-CoA:acetyl-CoA C-acyltransferase, EC 2.3.1.16
   Acetyl-CoA + Decanoyl-CoA ⇌ CoA + 3-Oxododecanoyl-CoA  (cytosol)
   Genes: smc00262 or smc02228 or smc00966

14. (S)-Hydroxyhexanoyl-CoA hydro-lyase, EC 4.2.1.-, 4.2.1.17, 4.2.1.74
   (S)-Hydroxyhexanoyl-CoA ⇌ H2O + (2E)-Hexenoyl-CoA  (cytosol)
   Genes: smb21633 or smc01806 or smc01669 or smc00976

15. Acetyl-CoA:acetyl-CoA C-acetyltransferase, EC 2.3.1.16, 2.3.1.9
   Acetyl-CoA + Butyryl-CoA ⇌ CoA + 3-Oxohexanoyl-CoA  (cytosol)
   Genes: (smc00262 or smc02228 or smc00966) or (smb20589 or smc02228 or smc00966 or sma1450 or smc03879)

16. (S)-Hydroxyhexanoyl-CoA:NAD+ oxidoreductase, EC 1.1.1.211, 1.1.1.35
   NAD + (S)-Hydroxyhexanoyl-CoA ⇌ H+ + NADH + 3-Oxohexanoyl-CoA  (cytosol)
   Genes: (smc01638 or smc02227) and smc02227

17. (S)-3-Hydroxyhexadecanoyl-CoA hydro-lyase, EC 4.2.1.17, 4.2.1.74
   (S)-3-Hydroxyhexadecanoyl-CoA ⇌ H2O + (2E)-Hexadecenoyl-CoA  (cytosol)
   Genes: smb21633 or smc01806 or smc01669 or smc00976

18. (S)-Hydroxyoctanoyl-CoA hydro-lyase, EC 4.2.1.17, 4.2.1.74
   (S)-Hydroxyoctanoyl-CoA ⇌ H2O + (2E)-Octenoyl-CoA  (cytosol)
   Genes: smb21633 or smc01806 or smc01669 or smc00976